One subsystem of KBase model GCF_001542565.1, a genome-scale metabolic model of [Arthrobacter] sp. ATCC 21022: 5 reactions and 17 genes.
The model file names no subsystems; reactions are grouped by the subsystem or pathway that their identifiers have in BiGG, VMH, KEGG or MetaCyc, so a group may be only a fragment of its pathway.

- NAD + CoA + 3-Oxopropanoate <=> NADH + CO2 + Acetyl-CoA in the cytosol. 3-Oxopropanoate:NAD+ oxidoreductase (decarboxylating, CoA-acetylating) (EC 1.2.1.18, 1.2.1.27), encoded by AUT26_RS04620 or AUT26_RS02135.
- 3-Hydroxypropanoyl-CoA <=> H2O + Acrylyl-CoA in the cytosol. 3-Hydroxypropionyl-CoA hydro-lyase (EC 4.2.1.116, 4.2.1.17), encoded by AUT26_RS04800 and AUT26_RS09005 and AUT26_RS07885 and AUT26_RS15590 and AUT26_RS02320 and AUT26_RS02150 and AUT26_RS15455 and AUT26_RS02340.
- L-Aspartate + H+ => CO2 + beta-Alanine in the cytosol. L-aspartate 1-carboxy-lyase (beta-alanine-forming) (EC 4.1.1.11, 4.1.1.15), encoded by AUT26_RS17715.
- NADH + 2 H+ + beta-Alanine <=> H2O + NAD + 3-Aminopropanal in the cytosol. 3-aminopropanal:NAD+ oxidoreductase (EC 1.2.1.-, 1.2.1.19, 1.2.1.3), encoded by AUT26_RS19705 and AUT26_RS02415 and AUT26_RS09790 and AUT26_RS02395 and AUT26_RS15035.
- ATP + beta-Alanine + Pantoate => PPi + AMP + 2 H+ + PAN in the cytosol. (R)-Pantoate:beta-alanine ligase (AMP-forming) (EC 6.3.2.1), encoded by AUT26_RS00610.

Subsystem: beta-Alanine metabolism